Biosynthesis of nucleotide sugars - Sorghum bicolor (sorghum)
KEGG pathway sbi01250
Organism: Sorghum bicolor (sorghum) (Eukaryotes > Plants > Monocots > Grass family)
Genes are placed on KEGG's reference pathway by orthology. The organism may not use every step.
Class: Pathway map

UDP-GlcNAc biosynthesis, eukaryotes, Fru-6P => UDP-GlcNAc (module M00892, complete in this genome)
Step 1: D-Fructose 6-phosphate => D-Glucosamine 6-phosphate. L-Glutamine + D-Fructose 6-phosphate <=> L-Glutamate + D-Glucosamine 6-phosphate (R00768, EC 2.6.1.16). Catalysed by glutamine---fructose-6-phosphate transaminase (isomerizing): 8070372.
Step 2: D-Glucosamine 6-phosphate => N-Acetyl-D-glucosamine 6-phosphate. Acetyl-CoA + D-Glucosamine 6-phosphate <=> CoA + N-Acetyl-D-glucosamine 6-phosphate (R02058, EC 2.3.1.4). Catalysed by glucosamine-phosphate N-acetyltransferase: 8055874, 8077730.
Step 3: N-Acetyl-D-glucosamine 6-phosphate <=> N-Acetyl-alpha-D-glucosamine 1-phosphate (R08193, EC 5.4.2.3). Catalysed by phosphoacetylglucosamine mutase: 8081400.
Step 4: N-Acetyl-alpha-D-glucosamine 1-phosphate => UDP-N-acetyl-alpha-D-glucosamine. UTP + N-Acetyl-alpha-D-glucosamine 1-phosphate <=> Diphosphate + UDP-N-acetyl-alpha-D-glucosamine (R00416, EC 2.7.7.23). Catalysed by UDP-N-acetylglucosamine/UDP-N-acetylgalactosamine diphosphorylase: 8063962, 8071176.

UDP-Glc biosynthesis, Glc => UDP-Glc (module M00549, complete in this genome)
Step 1: alpha-D-Glucose => alpha-D-Glucose 6-phosphate. ATP + alpha-D-Glucose <=> ADP + alpha-D-Glucose 6-phosphate (R01786, EC 2.7.1.1). Catalysed by hexokinase: 8055699, 8062170, 8068947, 8069810, 8076818, 8081321, 8084358.
Step 2: alpha-D-Glucose 6-phosphate => D-Glucose 1-phosphate. D-Glucose 1-phosphate <=> alpha-D-Glucose 6-phosphate (R00959, EC 5.4.2.2). Catalysed by phosphoglucomutase: 8063383, 8084835.
Step 3: D-Glucose 1-phosphate => UDP-glucose. UTP + D-Glucose 1-phosphate <=> Diphosphate + UDP-glucose (R00289, EC 2.7.7.64, 2.7.7.9). Catalysed by UTP--glucose-1-phosphate uridylyltransferase: 8077233, 8085210; UDP-sugar pyrophosphorylase: 8065566.

UDP-Xyl/L-Ara biosynthesis, UDP-Glc => UDP-Xyl => UDP-L-Ala (module M00997, complete in this genome)
Step 1: UDP-glucose => UDP-glucuronate. UDP-glucose + H2O + 2 NAD+ <=> UDP-glucuronate + 2 NADH + 2 H+ (R00286, EC 1.1.1.22). Catalysed by UDPglucose 6-dehydrogenase: 110436990, 8054209, 8064517, 8081608.
Step 2: UDP-glucuronate => UDP-D-xylose. UDP-glucuronate <=> UDP-D-xylose + CO2 (R01384, EC 4.1.1.35). Catalysed by UDP-glucuronate decarboxylase: 110435896, 8057768, 8060358, 8061923, 8081464, 8082311; UDP-apiose/xylose synthase: 8074130.
Step 3: UDP-D-xylose <=> UDP-L-arabinose. UDP-L-arabinose <=> UDP-D-xylose (R01473, EC 5.1.3.5). Catalysed by UDP-arabinose 4-epimerase: 110436405, 8079909, 8081102.

UDP-L-Rha biosynthesis, UDP-Glc => UDP-L-Rha (module M01021, complete in this genome)
Step 1: UDP-glucose => UDP-4-dehydro-6-deoxy-D-glucose. UDP-glucose <=> UDP-4-dehydro-6-deoxy-D-glucose + H2O (R00293, EC 4.2.1.76). Catalysed by UDP-glucose 4,6-dehydratase: 8058299, 8084911, 8084919.
Step 2: UDP-4-dehydro-6-deoxy-D-glucose <=> UDP-4-keto-rhamnose (R08704, EC 1.1.1.-, 5.1.3.-). Catalysed by 3,5-epimerase/4-reductase: 8073218.
Step 3: UDP-4-keto-rhamnose => UDP-L-rhamnose. UDP-4-keto-rhamnose + NADPH + H+ <=> UDP-L-rhamnose + NADP+ (R08705, EC 1.1.1.-). Catalysed by 3,5-epimerase/4-reductase: 8073218.

UDP-GlcA biosynthesis, myo-inositol => GlcA => UDP-GlcA (module M00994, complete in this genome)
Step 1: myo-Inositol => D-Glucuronate. myo-Inositol + Oxygen <=> D-Glucuronate + H2O (R01184, EC 1.13.99.1). Catalysed by inositol oxygenase: 110431002.
Step 2: D-Glucuronate => D-Glucuronate 1-phosphate. ATP + D-Glucuronate <=> ADP + D-Glucuronate 1-phosphate (R01476, EC 2.7.1.43). Catalysed by glucuronokinase: 8072893.
Step 3: D-Glucuronate 1-phosphate => UDP-glucuronate. UTP + D-Glucuronate 1-phosphate <=> Diphosphate + UDP-glucuronate (R01381, EC 2.7.7.64). Catalysed by UDP-sugar pyrophosphorylase: 8065566.

GDP-Man biosynthesis, Man => GDP-Man (module M01015, complete in this genome)
Step 1: D-Mannose => D-Mannose 6-phosphate. ATP + D-Mannose <=> ADP + D-Mannose 6-phosphate (R01326, EC 2.7.1.1). Catalysed by hexokinase: 8055699, 8062170, 8068947, 8069810, 8076818, 8081321, 8084358.
Step 2: D-Mannose 6-phosphate <=> D-Mannose 1-phosphate (R01818, EC 5.4.2.8). Catalysed by phosphomannomutase: 110436561, 8085888.
Step 3: D-Mannose 1-phosphate => GDP-mannose. GTP + D-Mannose 1-phosphate <=> Diphosphate + GDP-mannose (R00885, EC 2.7.7.13). Catalysed by mannose-1-phosphate guanylyltransferase: 110431595, 8054219, 8060090.

UDP-L-Ara biosynthesis, L-Ala => UDP-L-Ala (module M00998, complete in this genome)
Step 1: L-Arabinose => beta-L-Arabinose 1-phosphate. ATP + L-Arabinose <=> ADP + beta-L-Arabinose 1-phosphate (R01754, EC 2.7.1.46). Catalysed by L-arabinokinase: 8063838, 8069954.
Step 2: beta-L-Arabinose 1-phosphate => UDP-L-arabinose. UTP + beta-L-Arabinose 1-phosphate <=> Diphosphate + UDP-L-arabinose (R03077, EC 2.7.7.64). Catalysed by UDP-sugar pyrophosphorylase: 8065566.

GDP-L-Fuc biosynthesis, GDP-Man => GDP-L-Fuc (module M01016, complete in this genome)
Step 1: GDP-mannose => GDP-4-dehydro-6-deoxy-D-mannose. GDP-mannose <=> GDP-4-dehydro-6-deoxy-D-mannose + H2O (R00888, EC 4.2.1.47). Catalysed by GDPmannose 4,6-dehydratase: 8068417, 8069086, 8080932, 8082498, 8082626.
Step 2: GDP-4-dehydro-6-deoxy-D-mannose => GDP-L-fucose. GDP-L-fucose + NADP+ <=> GDP-4-dehydro-6-deoxy-D-mannose + NADPH + H+ (R05692, EC 1.1.1.271). Catalysed by GDP-L-fucose synthase: 8058438, 8069353.

GDP-L-Fuc biosynthesis, L-Fuc => GDP-L-Fuc (module M01001, complete in this genome)
Step 1: L-Fucose => L-Fucose 1-phosphate. ATP + L-Fucose <=> ADP + L-Fucose 1-phosphate (R03161, EC 2.7.1.52). Catalysed by fucokinase / fucose-1-phosphate guanylyltransferase: 8078003.
Step 2: L-Fucose 1-phosphate => GDP-L-fucose. GTP + L-Fucose 1-phosphate <=> Diphosphate + GDP-L-fucose (R01951, EC 2.7.7.30). Catalysed by fucokinase / fucose-1-phosphate guanylyltransferase: 8078003.

CMP-KDO biosynthesis, ribulose-5P => CMP-KDO (module M00063, partly present)
Step 1: D-Ribulose 5-phosphate => D-Arabinose 5-phosphate. D-Arabinose 5-phosphate <=> D-Ribulose 5-phosphate (R01530, EC 5.3.1.13). Catalysed by arabinose-5-phosphate isomerase: 8074658.
Step 2: D-Arabinose 5-phosphate => 3-Deoxy-D-manno-octulosonate 8-phosphate. 3-Deoxy-D-manno-octulosonate 8-phosphate + Orthophosphate <=> Phosphoenolpyruvate + D-Arabinose 5-phosphate + H2O (R03254, EC 2.5.1.55). Catalysed by 2-dehydro-3-deoxyphosphooctonate aldolase (KDO 8-P synthase): 110429722.
Step 3: 3-Deoxy-D-manno-octulosonate 8-phosphate => 3-Deoxy-D-manno-octulosonate. Reaction R03350. No gene is listed for this step.
Step 4: 3-Deoxy-D-manno-octulosonate => CMP-3-deoxy-D-manno-octulosonate. CTP + 3-Deoxy-D-manno-octulosonate <=> Diphosphate + CMP-3-deoxy-D-manno-octulosonate (R03351, EC 2.7.7.38). Catalysed by 3-deoxy-manno-octulosonate cytidylyltransferase (CMP-KDO synthetase): 8063591.

Further reactions
* D-Fructose 6-phosphate <=> D-Mannose 6-phosphate. D-Mannose 6-phosphate <=> D-Fructose 6-phosphate (R00772, EC 5.3.1.8). Catalysed by mannose-6-phosphate isomerase: 110433293, 8074345, 8084585.
* N-Acetyl-alpha-D-galactosamine 1-phosphate => UDP-N-acetyl-D-galactosamine. UTP + N-Acetyl-alpha-D-galactosamine 1-phosphate <=> Diphosphate + UDP-N-acetyl-D-galactosamine (R10183, EC 2.7.7.83). Catalysed by UDP-N-acetylglucosamine/UDP-N-acetylgalactosamine diphosphorylase: 8063962, 8071176.
* N-Acetyl-D-glucosamine => N-Acetyl-D-glucosamine 6-phosphate. ATP + N-Acetyl-D-glucosamine <=> ADP + N-Acetyl-D-glucosamine 6-phosphate (R01201, EC 2.7.1.59). Catalysed by N-acetylglucosamine kinase: 8066144, 8086404.
* alpha-D-Galactose 1-phosphate => UDP-alpha-D-galactose. UDP-glucose + alpha-D-Galactose 1-phosphate <=> D-Glucose 1-phosphate + UDP-alpha-D-galactose (R00955, EC 2.7.7.12). Catalysed by UDPglucose--hexose-1-phosphate uridylyltransferase: 8060710.
* UDP-glucuronate <=> UDP-D-galacturonate (R01385, EC 5.1.3.6). Catalysed by UDP-glucuronate 4-epimerase: 8054338, 8058966, 8060967, 8077283, 8082728.
* UDP-glucose <=> UDP-alpha-D-galactose (R00291, EC 5.1.3.2). Catalysed by UDP-glucose 4-epimerase: 8054550, 8054881, 8071050, 8082653.
* D-Glucose 1-phosphate => ADP-glucose. ATP + D-Glucose 1-phosphate <=> Diphosphate + ADP-glucose (R00948, EC 2.7.7.27). Catalysed by glucose-1-phosphate adenylyltransferase: 110437037, 8054925, 8060513, 8064663, 8069151, 8083808.
* GDP-mannose <=> GDP-L-galactose (R00889, EC 5.1.3.18). Catalysed by GDP-D-mannose 3', 5'-epimerase: 110435745, 8059467.
* GDP-mannose <=> GDP-L-gulose (R07672, EC 5.1.3.18). Catalysed by GDP-D-mannose 3', 5'-epimerase: 110435745, 8059467.
* alpha-D-Glucose 6-phosphate <=> D-Fructose 6-phosphate (R13199, EC 5.3.1.9). Catalysed by glucose-6-phosphate isomerase: 110430827, 8083248.
* UDP-glucose => UDP-6-sulfoquinovose. UDP-glucose + Sulfite <=> UDP-6-sulfoquinovose + H2O (R05775, EC 3.13.1.1). Catalysed by UDP-sulfoquinovose synthase: 8077955.
* UDP-glucuronate => UDP-apiose. UDP-glucuronate <=> UDP-apiose + CO2 (R01386). Catalysed by UDP-apiose/xylose synthase: 8074130.
* UDP-L-arabinose <=> UDP-L-arabinofuranose (R09009, EC 5.4.99.30). Catalysed by reversibly glycosylated polypeptide / UDP-arabinopyranose mutase: 8062976, 8079021, 8079235, 8082536.
* D-Fructose => D-Fructose 6-phosphate. ATP + D-Fructose <=> ADP + D-Fructose 6-phosphate (R00760, EC 2.7.1.1, 2.7.1.4). Catalysed by hexokinase: 8055699, 8062170, 8068947, 8069810, 8076818, 8081321, 8084358; fructokinase: 110436959, 8056099, 8065536.
* D-Glucosamine => D-Glucosamine 6-phosphate. ATP + D-Glucosamine <=> ADP + D-Glucosamine 6-phosphate (R01961, EC 2.7.1.1). Catalysed by hexokinase: 8055699, 8062170, 8068947, 8069810, 8076818, 8081321, 8084358.
* D-Galacturonate => 1-Phospho-alpha-D-galacturonate. ATP + D-Galacturonate <=> ADP + 1-Phospho-alpha-D-galacturonate (R01980, EC 2.7.1.44). Catalysed by galacturonokinase: 8072310.
* N-Acetyl-D-galactosamine => N-Acetyl-alpha-D-galactosamine 1-phosphate. N-Acetyl-D-galactosamine + ATP <=> N-Acetyl-alpha-D-galactosamine 1-phosphate + ADP (R08967, EC 2.7.1.157). Catalysed by N-acetylgalactosamine kinase: 8079681.

Modules complete in this genome
* UDP-Glc biosynthesis, Glc => UDP-Glc (M00549)
* UDP-GlcNAc biosynthesis, eukaryotes, Fru-6P => UDP-GlcNAc (M00892)
* UDP-L-Ara biosynthesis, L-Ala => UDP-L-Ala (M00998)
* GDP-L-Fuc biosynthesis, GDP-Man => GDP-L-Fuc (M01016)
* UDP-Xyl/L-Ara biosynthesis, UDP-Glc => UDP-Xyl => UDP-L-Ala (M00997)
* UDP-GlcA/GalA biosynthesis, UDP-Glc => UDP-GlcA => UDP-GalA (M00999)
* UDP-L-Rha biosynthesis, UDP-Glc => UDP-L-Rha (M01021)
* UDP-GlcA biosynthesis, myo-inositol => GlcA => UDP-GlcA (M00994)
* UDP-GlcNAc biosynthesis, GlcNAc => UDP-GlcNAc (M01003)
* GDP-Man biosynthesis, Man => GDP-Man (M01015)
* GDP-L-Fuc biosynthesis, L-Fuc => GDP-L-Fuc (M01001)
* GDP-Man biosynthesis, Fru-6P => GDP-Man (M01000)
